AGORA2 Bacteroides uniformis CL03T12C37: Methionine and cysteine metabolism
Organism: Bacteroides uniformis CL03T12C37
22 reactions and 30 genes.

1. S-adenosylhomocysteine nucleosidase reversible, EC 3.2.2.9
   S-Adenosyl-L-homocysteine + Water <=> Adenine + S-Ribosyl-L-homocysteine  (cytosol)
   Genes: (HMPREF1073_RS11715 or HMPREF1073_RS14645) and (HMPREF1073_RS11715 or QWU49_RS03815 or HMPREF1073_RS14645)

2. S-ribosylhomocysteine cleavage enzyme, EC 4.4.1.21
   S-Ribosyl-L-homocysteine => 4,5-dihydroxy-2,3-pentanedione + L-homocysteine  (cytosol)
   Genes: HMPREF1073_RS14640

3. O-Acetyl-L-homoserine acetate-lyase, EC 2.5.1.49
   O-Acetyl-L-homoserine + Reduced thioredoxin + thiosulfate(2-) <=> Acetate + proton + L-homocysteine + Sulfite + Oxidized thioredoxin  (cytosol)
   Genes: HMPREF1073_RS11480 or HMPREF1073_RS01710

4. cysteine synthase (Thiosulfate), EC 2.5.1.47
   O-Acetyl-L-serine + Reduced thioredoxin + thiosulfate(2-) <=> Acetate + L-cysteine + proton + Sulfite + Oxidized thioredoxin  (cytosol)
   Genes: HMPREF1073_RS14985 or HMPREF1073_RS12575

5. Cysteine Desulfhydrase, EC 4.4.1.1
   L-cysteine + Water => Hydrogen sulfide + Ammonium + Pyruvate  (cytosol)
   Genes: HMPREF1073_RS08535 or WP_005836549.1 or HMPREF1073_RS19375 or WP_005835307.1

6. O-acetylhomoserine (thiol)-lyase, EC 2.5.1.49
   O-Acetyl-L-homoserine + Hydrogen sulfide => Acetate + proton + L-homocysteine  (cytosol)
   Genes: 997890.3.2371.peg or 997890.3.347.peg

7. Cystathionine Beta-Synthase, EC 4.2.1.22
   L-homocysteine + L-serine => L-cystathionine + Water  (cytosol)
   Genes: 997890.3.2609_5.peg or 997890.3.3100_5.peg

8. Cystathionine G-Lyase, EC 4.4.1.1
   L-cystathionine + Water => 2-Oxobutanoate + L-cysteine + Ammonium  (cytosol)

9. cystathionine b-lyase, EC 4.4.1.8
   L-cystathionine + Water => L-homocysteine + Ammonium + Pyruvate  (cytosol)
   Genes: 997890.3.4010_18.peg

10. 5-MethyltetrahydrofolateL-homocysteine S-methyltransferase, EC 2.1.1.13
   5-Methyltetrahydrofolate + L-homocysteine <=> proton + L-methionine + 5,6,7,8-Tetrahydrofolate  (cytosol)
   Genes: WP_005836007.1 or HMPREF1073_RS02385 or HMPREF1073_RS11035

11. Methionine Adenosyltransferase, EC 2.5.1.6
   ATP + Water + L-methionine => S-Adenosyl-L-methionine + hydrogenphosphate + Diphosphate  (cytosol)
   Genes: HMPREF1073_RS15695

12. S-adenosyl-L-methionine:S-adenosyl-L-methionine 3-amino-3-carboxypropyltransferase
   3 S-Adenosyl-L-methionine <=> 3 5-Methylthioadenosine + 4 proton + Nicotianamine  (cytosol)
   Genes: HMPREF1073_RS12575 or HMPREF1073_RS14985

13. L-methionine-S-oxide reductase, reversible, EC 1.8.4.13, 1.8.4.14
   L-Methionine Sulfoxide + Reduced thioredoxin <=> Water + L-methionine + Oxidized thioredoxin  (cytosol)
   Genes: HMPREF1073_RS01140

14. 5 methyltetrahydropteroyltriglutamate homocysteine S methyltransferase, EC 2.1.1.14
   5 Methyltetrahydropteroyltri L glutamate + L-homocysteine => L-methionine + Tetrahydropteroyltri L glutamate  (cytosol)
   Genes: 997890.3.1063_20.peg

15. 3-sulfolactate bisulfite-lyase
   3-Sulfolactate <=> proton + Pyruvate + Sulfite  (cytosol)
   Genes: WP_005832456.1 or HMPREF1073_RS03560

16. 3-Mercaptopyruvate:Cyanide Sulfurtransferase, EC 2.8.1.2
   3-mercaptopyruvate + Sulfite => Pyruvate + thiosulfate(2-)  (cytosol)
   Genes: QWU49_RS16290

17. cysteine synthase, EC 2.5.1.47
   O-Acetyl-L-serine + Hydrogen sulfide => Acetate + L-cysteine + proton  (cytosol)
   Genes: 997890.3.2609_5.peg or 997890.3.3100_5.peg

18. O-succinylhomoserine lyase (H2S), irreversible, EC 4.2.99.9
   Hydrogen sulfide + O-Succinyl-L-homoserine => proton + L-homocysteine + Succinate  (cytosol)
   Genes: HMPREF1073_RS11480 or HMPREF1073_RS01710

19. homoserine O-succinyltransferase, EC 2.3.1.46
   L-homoserine + Succinyl-CoA => Coenzyme A + O-Succinyl-L-homoserine  (cytosol)
   Genes: 997890.3.3748.peg

20. 3-Mercaptopyruvate Sulfurtransferase, EC 2.8.1.2
   hydrogen cyanide + 3-mercaptopyruvate => proton + Pyruvate + thiocyanate  (cytosol)
   Genes: QWU49_RS16290

21. Serine acetyltransferase (EC 2.3.1.30)
   Acetyl-CoA + L-serine => O-Acetyl-L-serine + Coenzyme A  (cytosol)
   Genes: 997890.3.3101_1.peg or 997890.3.470_4.peg

22. L-Serine Ammonia-Lyase Ec:4.3.1.17
   L-serine => Ammonium + Pyruvate  (cytosol)
   Genes: HMPREF1073_RS02800 and HMPREF1073_RS02800

Genes: HMPREF1073_RS11715, HMPREF1073_RS14645, QWU49_RS03815, 997890.3.2371.peg, 997890.3.347.peg, HMPREF1073_RS11480, HMPREF1073_RS01710, HMPREF1073_RS12575, HMPREF1073_RS14985, HMPREF1073_RS08535, WP_005836549.1, HMPREF1073_RS19375, WP_005835307.1, 997890.3.2609_5.peg, 997890.3.3100_5.peg, 997890.3.4010_18.peg, QWU49_RS16290, 997890.3.3748.peg, HMPREF1073_RS15695, HMPREF1073_RS01140, WP_005836007.1, HMPREF1073_RS02385, HMPREF1073_RS11035, 997890.3.1063_20.peg, HMPREF1073_RS14640, 997890.3.3101_1.peg, 997890.3.470_4.peg, WP_005832456.1, HMPREF1073_RS03560, HMPREF1073_RS02800